L-phenylalanine degradation II (anaerobic) in an organism or community that the file does not name
Subsystem of bin_126 (David-Lee86/min-com-choc), a genome-scale metabolic model of an organism or community that the file does not name. It holds 3 reactions and 6 genes.

1. L-Phenylalanine:2-oxoglutarate aminotransferase
   L-phenylalanine + 2-oxoglutarate <-> 3-phenyl-2-oxopropanoate + L-glutamate  (cytosol)
   Genes: (bin_126_contig1_30856_31278_+) or (bin_126_contig1_30077_30859_+) or (bin_126_contig1_113604_114962_+) or (bin_126_contig1_114966_115649_+) or (bin_126_contig1_115598_116170_+)

2. Phenylpyruvate carboxy-lyase
   3-phenyl-2-oxopropanoate + H+ -> phenylacetaldehyde + CO2  (cytosol)

3. Phenylacetaldehyde:NAD+ oxidoreductase
   phenylacetaldehyde + H2O + NAD+ -> phenylacetate + NADH + 2 H+  (cytosol)
   Genes: bin_126_contig5_39942_41429_+

Genes: bin_126_contig1_30856_31278_+, bin_126_contig1_30077_30859_+, bin_126_contig1_113604_114962_+, bin_126_contig1_114966_115649_+, bin_126_contig1_115598_116170_+, bin_126_contig5_39942_41429_+